One subsystem of Model Exported from COBRA Toolbox (emilpaulitz/PCM), a genome-scale metabolic model of an organism or community that the file does not name: 4 reactions and 17 genes.

- Adenosine 5-triphosphate + Orthophosphate + Pyruvate → Diphosphate, Pyrophosphate + Adenosine 5-monophosphate + Phosphoenolpyruvate + H+, proton in the chloroplast. ATP:pyruvate,phosphate phosphotransferase (EC 2.7.9.1), encoded by lcl_JAFBII010000007.1_prot_KAH7676833.1_624.
- alpha-Ketoglutarate, 2-Oxoglutarate + Glutamine + 2 H+, proton + 2 Reduced ferredoxin → 2 Glutamate + 2 Oxidized ferredoxin in the chloroplast. L-glutamate:ferredoxin oxidoreductase (transaminating) (EC 1.4.7.1), encoded by IHE45_04G070500 or IHE45_07G054200 or lcl_JAFBII010000004.1_prot_KAH7685911.1_1140 or lcl_JAFBII010000004.1_prot_KAH7685912.1_1141 or lcl_JAFBII010000004.1_prot_KAH7685913.1_1142 or lcl_JAFBII010000007.1_prot_KAH7677006.1_797 or lcl_JAFBII010000007.1_prot_KAH7677007.1_798.
- H2O, water + [FA0705] CoA 2:0 [Acetyl coenzyme A] + Oxaloacetate → CoA + H+, proton + Citrate in the chloroplast. acetyl-CoA:oxaloacetate C-acetyltransferase (thioester-hydrolysing) (EC 2.3.3.1, 2.3.3.3, 2.3.3.5, 2.3.3.16), encoded by lcl_JAFBII010000005.1_prot_KAH7684355.1_3818.
- Citrate ⇌ H2O, water + cis-Aconitate in the chloroplast. citrate hydro-lyase (cis-aconitate-forming) (EC 4.2.1.3), encoded by IHE45_02G022400 or IHE45_14G044100 or IHE45_19G003700 or lcl_JAFBII010000002.1_prot_KAH7690070.1_376 or lcl_JAFBII010000014.1_prot_KAH7663293.1_675 or lcl_JAFBII010000019.1_prot_KAH7652241.1_58 or lcl_JAFBII010000019.1_prot_KAH7652242.1_59 or lcl_JAFBII010000019.1_prot_KAH7652243.1_60.

Subsystem: MetaCyc:nitrogen remobilization from senescing leaves